tetrahydrofolate biosynthesis II in an organism or community that the file does not name
Subsystem of GCA_001729785.1 (dienerlab/2026_strain_course), a genome-scale metabolic model of an organism or community that the file does not name. It holds 4 reactions and 2 genes.

reaction | equation | compartment | EC | gene rule | PMID
10-Formyltetrahydrofolate:L-glutamate ligase (ADP-forming) | ATP + L-Glutamate + 10-Formyltetrahydrofolate -> Phosphate + H+ + ADP + 10-Formyl-THF-L-glutamate | cytosol | 6.3.2.12 | CP017183_1_2999 | -
2-amino-4-hydroxy-6-hydroxymethyl-7,8-dihydropteridine:4-aminobenzoate 2-amino-4-hydroxydihydropteridine-6-methenyltransferase | ABEE + 6-hydroxymethyl dihydropterin -> H2O + Dihydropteroate | cytosol | 2.5.1.15 | CP017183_1_3792 | -
7,8-dihydropteroate:L-glutamate ligase (ADP-forming) | ATP + L-Glutamate + Dihydropteroate -> Phosphate + H+ + ADP + Dihydrofolate | cytosol | 6.3.2.12 | CP017183_1_2999 | -
2-amino-4-hydroxy-6-hydroxymethyl-7,8-dihydropteridine-diphosphate:4-aminobenzoate 2-amino-4-hydroxydihydropteridine-6-methenyltransferase | ABEE + 2-Amino-4-hydroxy-6-hydroxymethyl-7-8-dihydropteridinediphosphate -> PPi + H+ + Dihydropteroate | cytosol | 2.5.1.15 | CP017183_1_3792 | -